Nitrogen metabolism in Escherichia coli O10K5LH4 str ATCC 23506
Subsystem of AGORA2 Escherichia coli O10K5LH4 str ATCC 23506, a genome-scale metabolic model of Escherichia coli O10K5LH4 str ATCC 23506, version 2.01. It holds 7 reactions and 5 genes.

1. carbamate hydro-lyase, EC 4.2.1.104
   Cyanate + Water => Carbamate  (cytosol)
   Genes: ECK5_RS22500

2. carbamate hydro-lyase, EC 4.2.1.104
   Carbamate + 2 proton <=> Carbon dioxide + Ammonium  (cytosol)
   Genes: ECK5_RS22500

3. Cyanate C-N-lyase
   Cyanate + proton + Bicarbonate <=> Carbamate + Carbon dioxide  (cytosol)
   Genes: ECK5_RS22500

4. NADH:hydroxylamine oxidoreductase
   Water + Nicotinamide adenine dinucleotide + Ammonium <=> 2 proton + Hydroxylamine + Nicotinamide adenine dinucleotide - reduced  (cytosol)
   Genes: WP_000458809.1 or ECK5_RS11270

5. nitric oxide dioxygenase, EC 1.14.12.17
   Nicotinamide adenine dinucleotide - reduced + 2 Nitric oxide + 2 O2 => proton + Nicotinamide adenine dinucleotide + 2 Nitrate  (cytosol)
   Genes: 1246623.3.1809_88.peg

6. nitric oxide dioxygenase, EC 1.14.12.17
   Nicotinamide adenine dinucleotide phosphate - reduced + 2 Nitric oxide + 2 O2 => proton + Nicotinamide adenine dinucleotide phosphate + 2 Nitrate  (cytosol)
   Genes: 1246623.3.1809_88.peg

7. Ureidoglycolate hydrolase, EC 3.5.3.19
   Water + 2 proton + (-)-Ureidoglycolate => Carbon dioxide + glyoxylate + 2 Ammonium  (cytosol)
   Genes: ECK5_RS18615